One subsystem of AGORA2 Helicobacter pylori Hp H 41, a genome-scale metabolic model of Helicobacter pylori Hp H 41, version 2.01: 20 reactions and 19 genes.
Reactions are grouped by the subsystem they have in other AGORA2 strains.

1. alcohol dehydrogenase (ethanol), EC 1.1.1.1, 1.1.1.71
   Ethanol + Nicotinamide adenine dinucleotide ⇌ Acetaldehyde + proton + Nicotinamide adenine dinucleotide - reduced  (cytoplasm)
   Genes: AYS59_RS07835 or AYS59_RS05715 or AYS59_RS07835 or AYS59_RS05715
   Rhea 25293; KEGG R00754; MetaNetX MNXR95725

2. Enolase, EC 4.2.1.11
   D-Glycerate 2-phosphate ⇌ Water + Phosphoenolpyruvate  (cytoplasm)
   Genes: 992046.3.220_3.peg
   Rhea 10167; KEGG R00658; MetaNetX MNXR97932

3. Fructose-Bisphosphate Aldolase, EC 4.1.2.13
   D-Fructose 1,6-bisphosphate ⇌ Dihydroxyacetone phosphate + Glyceraldehyde 3-phosphate  (cytoplasm)
   Genes: 992046.3.240_5.peg
   Rhea 14732; KEGG R01068; MetaNetX MNXR99459

4. Triose-Phosphate Isomerase, EC 5.3.1.1
   Dihydroxyacetone phosphate ⇌ Glyceraldehyde 3-phosphate  (cytoplasm)
   Genes: 992046.3.260_45.peg
   KEGG R01015; MetaNetX MNXR104918

5. Glyceraldehyde-3-Phosphate Dehydrogenase, EC 1.2.1.12, 1.2.1.59
   Glyceraldehyde 3-phosphate + Nicotinamide adenine dinucleotide + hydrogenphosphate ⇌ 3-Phospho-D-glyceroyl phosphate + proton + Nicotinamide adenine dinucleotide - reduced  (cytoplasm)
   Genes: 992046.3.1435_11.peg or 992046.3.991_11.peg
   Rhea 10303; KEGG R01061; MetaNetX MNXR100040

6. Diphosphoglyceromutase, EC 5.4.2.4
   3-Phospho-D-glyceroyl phosphate ⇌ 2,3-bisphosphonato-D-glycerate(5-) + proton  (cytoplasm)
   Genes: AYS59_RS06605
   MetaNetX MNXR97765

7. Phosphoglycerate Kinase, EC 2.7.2.3
   3-Phospho-D-glycerate + ATP ⇌ 3-Phospho-D-glyceroyl phosphate + ADP  (cytoplasm)
   Genes: 992046.3.1434_30.peg
   Rhea 14804; KEGG R01512; MetaNetX MNXR102538

8. Fructose-Bisphosphatase, EC 3.1.3.11
   D-Fructose 1,6-bisphosphate + Water → D-Fructose 6-phosphate + hydrogenphosphate  (cytoplasm)
   Genes: 992046.3.1612_8.peg
   MetaNetX MNXR99465

9. beta-D-Glucose 6-phosphate ketol-isomerase, EC 5.3.1.9
   beta-D-glucose 6-phosphate ⇌ D-Fructose 6-phosphate  (cytoplasm)
   Genes: AYS59_RS06035 or WP_000957613.1
   MetaNetX MNXR82946

10. Glucose-6-Phosphate Isomerase, EC 5.3.1.9
   D-Glucose 6-phosphate ⇌ D-Fructose 6-phosphate  (cytoplasm)
   Genes: 992046.3.1247_27.peg
   MetaNetX MNXR102535

11. Hexokinase (D-Glucose:ATP), EC 2.7.1.1, 2.7.1.2
   ATP + D-glucose → ADP + D-Glucose 6-phosphate + proton  (cytoplasm)
   Genes: AYS59_RS05710 or WP_001126920.1
   Rhea 17828; KEGG R00299; MetaNetX MNXR100612

12. alpha-D-Glucose 6-phosphate ketol-isomerase, EC 5.3.1.9
   D-Glucose 6-phosphate ⇌ beta-D-glucose 6-phosphate  (cytoplasm)
   Genes: AYS59_RS06035 or WP_000957613.1
   MetaNetX MNXR69084

13. Phosphoglucomutase, EC 5.4.2.2, 5.4.2.5, 5.4.2.8
   D-Glucose 1-phosphate ⇌ D-Glucose 6-phosphate  (cytoplasm)
   Genes: AYS59_RS06605
   KEGG R08639; MetaNetX MNXR102548

14. ATPD-glucose 6-phosphotransferase, EC 2.7.1.1
   ATP + beta D-glucose → ADP + beta-D-glucose 6-phosphate + proton  (cytoplasm)
   Genes: WP_001126920.1 or AYS59_RS05710
   MetaNetX MNXR5673

15. Phosphofructokinase, EC 2.7.1.11
   ATP + D-Tagatose 6-phosphate → ADP + proton + D-Tagatose 1,6-biphosphate  (cytoplasm)
   Genes: WP_000150056.1
   MetaNetX MNXR4173

16. Phosphoglycerate Mutase, EC 5.4.2.1, 5.4.2.11, 5.4.2.12
   D-Glycerate 2-phosphate ⇌ 3-Phospho-D-glycerate  (cytoplasm)
   Genes: 992046.3.1083_34.peg
   Rhea 15904; KEGG R01518; MetaNetX MNXR102547

17. phosphoenolpyruvate synthase, EC 2.7.9.2
   ATP + Water + Pyruvate → AMP + 2 proton + Phosphoenolpyruvate + hydrogenphosphate  (cytoplasm)
   Genes: WP_001269181.1 or AYS59_RS00905
   MetaNetX MNXR4414

18. pyruvate dehydrogenase (lipoamide), EC 1.2.4.1
   proton + lipoamide + Pyruvate → S-Acetyldihydrolipoamide + Carbon dioxide  (cytoplasm)

19. pyruvate dehydrogenase (dihydrolipoamide) reversible, EC 2.3.1.12
   S-Acetyldihydrolipoamide + Coenzyme A ⇌ Acetyl-CoA + dihydrolipoamide  (cytoplasm)
   MetaNetX MNXR55828

20. pyruvate dehydrogenase (dihydrolipoamide dehydrogenase), EC 1.8.1.4
   dihydrolipoamide + Nicotinamide adenine dinucleotide → proton + lipoamide + Nicotinamide adenine dinucleotide - reduced  (cytoplasm)
   MetaNetX MNXR55548

Genes: AYS59_RS07835, AYS59_RS05715, AYS59_RS06605, 992046.3.220_3.peg, 992046.3.240_5.peg, 992046.3.1612_8.peg, AYS59_RS06035, WP_000957613.1, 992046.3.1435_11.peg, 992046.3.991_11.peg, AYS59_RS05710, WP_001126920.1, WP_000150056.1, 992046.3.1247_27.peg, 992046.3.1434_30.peg, 992046.3.1083_34.peg, WP_001269181.1, AYS59_RS00905, 992046.3.260_45.peg

Subsystem: Glycolysis/gluconeogenesis